Pentose phosphate pathway - Borreliella garinii BgVir
KEGG pathway bgb00030
Organism: Borreliella garinii BgVir (Prokaryotes > Bacteria > Spirochaetota > Borreliella)
Genes are placed on KEGG's reference pathway by orthology. The organism may not use every step.
Class: Metabolism > Carbohydrate metabolism

## Pentose phosphate pathway, oxidative phase, glucose-6P => ribulose-5P (module M00006, complete in this genome)
(1) beta-D-Glucose 6-phosphate => D-Glucono-1,5-lactone 6-phosphate. beta-D-Glucose 6-phosphate + NADP+ <=> D-Glucono-1,5-lactone 6-phosphate + NADPH + H+ (R02736, EC 1.1.1.363, 1.1.1.49). Catalysed by glucose-6-phosphate 1-dehydrogenase: zwf (KK9_0669). Alternatively: beta-D-Glucose 6-phosphate + NAD+ <=> D-Glucono-1,5-lactone 6-phosphate + NADH + H+ (R10907, EC 1.1.1.363). Catalysed by glucose-6-phosphate 1-dehydrogenase: zwf.
(2) D-Glucono-1,5-lactone 6-phosphate => 6-Phospho-D-gluconate. D-Glucono-1,5-lactone 6-phosphate + H2O <=> 6-Phospho-D-gluconate (R02035, EC 3.1.1.31). Catalysed by 6-phosphogluconolactonase: pgl (KK9_0225).
(3) 6-Phospho-D-gluconate => D-Ribulose 5-phosphate. 6-Phospho-D-gluconate + NADP+ <=> D-Ribulose 5-phosphate + CO2 + NADPH + H+ (R01528, EC 1.1.1.44). Catalysed by 6-phosphogluconate dehydrogenase: gnd (KK9_0583). Alternatively: 6-Phospho-D-gluconate + NAD+ <=> D-Ribulose 5-phosphate + CO2 + NADH + H+ (R10221, EC 1.1.1.343). Catalysed by 6-phosphogluconate dehydrogenase: gnd.

## Pentose phosphate pathway (Pentose phosphate cycle) (module M00004, partly present)
(1) beta-D-Glucose 6-phosphate => D-Glucono-1,5-lactone 6-phosphate. Reaction R02736 (zwf), as in step 1 of module M00006. Alternatively: Reaction R10907 (zwf), as in step 1 of module M00006.
(2) D-Glucono-1,5-lactone 6-phosphate => 6-Phospho-D-gluconate. Reaction R02035 (pgl), as in step 2 of module M00006.
(3) 6-Phospho-D-gluconate => D-Ribulose 5-phosphate. Reaction R01528 (gnd), as in step 3 of module M00006. Alternatively: Reaction R10221 (gnd), as in step 3 of module M00006.
(4) D-Ribulose 5-phosphate <=> D-Xylulose 5-phosphate. Reaction R01529. No gene is listed for this step.
(5) From the product of step 3: D-Ribulose 5-phosphate <=> D-Ribose 5-phosphate. D-Ribose 5-phosphate <=> D-Ribulose 5-phosphate (R01056, EC 5.3.1.6). Catalysed by ribose 5-phosphate isomerase A: rpi (KK9_0690).
(6) D-Ribose 5-phosphate + D-Xylulose 5-phosphate <=> Sedoheptulose 7-phosphate + D-Glyceraldehyde 3-phosphate. Reaction R01641. No gene is listed for this step.
(7) Sedoheptulose 7-phosphate + D-Glyceraldehyde 3-phosphate <=> D-Erythrose 4-phosphate + D-Fructose 6-phosphate. Reaction R08575. No gene is listed for this step.
(8) D-Erythrose 4-phosphate + D-Xylulose 5-phosphate <=> D-Fructose 6-phosphate + D-Glyceraldehyde 3-phosphate. Reaction R01067. No gene is listed for this step.
(9) D-Fructose 6-phosphate <=> alpha-D-Glucose 6-phosphate. alpha-D-Glucose 6-phosphate <=> D-Fructose 6-phosphate (R13199, EC 5.3.1.9). Catalysed by glucose-6-phosphate isomerase: pgi (KK9_0764).
(10) alpha-D-Glucose 6-phosphate <=> beta-D-Glucose 6-phosphate (R02739, EC 5.3.1.9). Catalysed by glucose-6-phosphate isomerase: pgi.

## Formaldehyde assimilation, ribulose monophosphate pathway (module M00345, partly present)
(1) D-Ribulose 5-phosphate + Formaldehyde <=> D-arabino-Hex-3-ulose 6-phosphate. Reaction R05338. No gene is listed for this step.
(2) D-arabino-Hex-3-ulose 6-phosphate <=> D-Fructose 6-phosphate. Reaction R05339. No gene is listed for this step.
(3) D-Fructose 6-phosphate => D-Fructose 1,6-bisphosphate. ATP + D-Fructose 6-phosphate <=> ADP + D-Fructose 1,6-bisphosphate (R00756, EC 2.7.1.11). Catalysed by 6-phosphofructokinase 1: pfk (KK9_0761).
(4) D-Fructose 1,6-bisphosphate <=> D-Glyceraldehyde 3-phosphate. D-Fructose 1,6-bisphosphate <=> Glycerone phosphate + D-Glyceraldehyde 3-phosphate (R01068, EC 4.1.2.13). Catalysed by fructose-bisphosphate aldolase, class II: fba (KK9_0461).

## Further reactions
  D-Ribose 5-phosphate <=> 5-Phospho-alpha-D-ribose 1-diphosphate. ATP + D-Ribose 5-phosphate <=> AMP + 5-Phospho-alpha-D-ribose 1-diphosphate (R01049, EC 2.7.6.1). Catalysed by ribose-phosphate pyrophosphokinase: prs (KK9_0565).
  D-Fructose 6-phosphate <=> D-Fructose 1,6-bisphosphate. Diphosphate + D-Fructose 6-phosphate <=> Orthophosphate + D-Fructose 1,6-bisphosphate (R00764, EC 2.7.1.90). Catalysed by diphosphate-dependent phosphofructokinase: pfpB (KK9_0020).
  alpha-D-Glucose 6-phosphate <=> beta-D-Fructose 6-phosphate (R02740, EC 5.3.1.9). Catalysed by glucose-6-phosphate isomerase: pgi.
  alpha-D-Ribose 1-phosphate <=> D-Ribose 5-phosphate (R01057, EC 5.4.2.2). Catalysed by phosphoglucomutase: femD (KK9_0004).

## Modules complete in this genome
  PRPP biosynthesis, ribose-5P => PRPP (M00005)
  Pentose phosphate pathway, oxidative phase, glucose-6P => ribulose-5P (M00006)
